icosapentaenoate biosynthesis III (8-desaturase, mammals) in an organism or community that the file does not name
Subsystem of Mergem of draft translated to metanetx (mergem v1.1.0) (natJimenez/eukaryo_methods), a genome-scale metabolic model of an organism or community that the file does not name. It holds 6 reactions and 36 genes.
The model file names no subsystems; reactions are grouped by the subsystem or pathway that their identifiers have in BiGG, VMH, KEGG or MetaCyc, so a group may be only a fragment of its pathway.

1. long-chain fatty acid-CoA ligase
   α-linolenate + ATP + CoA → α-linolenoyl-CoA + diphosphate + AMP  (cytosol)
   Genes: gp_EGW__ZERO____FOUR____EIGHT____TWO____EIGHT______FOUR____SIX______ONE__ or gp_EGV__NINE____THREE____SEVEN____THREE____SEVEN______FOUR____SIX______ONE__ or gp_EGW__ZERO____THREE____SEVEN____FOUR____NINE______FOUR____SIX______ONE__ or gp_EGV__NINE____SEVEN____FOUR____SEVEN____NINE______FOUR____SIX______ONE__ or gp_EGW__ZERO____NINE____SEVEN____NINE____TWO______FOUR____SIX______ONE__ or gp_EGW__ZERO____FOUR____NINE____NINE____SIX______FOUR____SIX______ONE__ or gp_EGV__NINE____TWO____ZERO____SEVEN____FIVE______FOUR____SIX______ONE__ or gp_EGW__ONE____THREE____ZERO____FIVE____EIGHT______FOUR____SIX______ONE__ or gp_EGW__ONE____THREE____EIGHT____ZERO____FIVE______FOUR____SIX______ONE__ or gp_EGW__ZERO____NINE____SEVEN____NINE____ONE______FOUR____SIX______ONE__ or gp_EGW__ZERO____ZERO____ONE____EIGHT____ZERO______FOUR____SIX______ONE__ or gp_EGW__ZERO____SIX____SEVEN____SIX____FOUR______FOUR____SIX______ONE__ or gp_EGV__NINE____FOUR____EIGHT____FIVE____ZERO______FOUR____SIX______ONE__ or gp_EGV__NINE____EIGHT____ONE____THREE____FIVE______FOUR____SIX______ONE__ or gp_EGV__NINE____SEVEN____FOUR____SEVEN____SEVEN______FOUR____SIX______ONE__

2. 3-oxo-icosatrienoyl-CoA synthase
   malonyl-CoA + α-linolenoyl-CoA + H+ → (11Z,14Z,17Z)-3-oxoicosatrienoyl-CoA + CoA + CO2  (cytosol)
   Genes: gp_EGW__ZERO____EIGHT____ONE____TWO____TWO______FOUR____SIX______ONE__ or gp_EGV__NINE____FIVE____ZERO____FOUR____EIGHT______FOUR____SIX______ONE__ or gp_EGV__NINE____EIGHT____TWO____FOUR____NINE______FOUR____SIX______ONE__ or gp_EGW__ZERO____SEVEN____SIX____THREE____SEVEN______FOUR____SIX______ONE__ or gp_EGV__NINE____TWO____ZERO____FIVE____THREE______FOUR____SIX______ONE__ or gp_EGW__ZERO____FIVE____ZERO____SEVEN____THREE______FOUR____SIX______ONE__ or gp_EGW__ONE____ZERO____FOUR____ONE____ZERO______FOUR____SIX______ONE__

3. RXN-12994
   (11Z,14Z,17Z)-3-oxoicosatrienoyl-CoA + NAD(P)H + H+ → (3R,11Z,14Z,17Z)-3-hydroxyicosatrienoyl-CoA + NAD(P)+  (cytosol)
   Genes: gp_EGV__NINE____FOUR____ONE____TWO____FIVE______FOUR____SIX______ONE__ or gp_EGW__ONE____THREE____ONE____ONE____FOUR______FOUR____SIX______ONE__

4. RXN-13001
   (3R,11Z,14Z,17Z)-3-hydroxyicosatrienoyl-CoA → (2E,11Z,14Z,17Z)-icosatetraenoyl-CoA + H2O  (cytosol)
   Genes: gp_EGW__ONE____ZERO____NINE____SEVEN____FOUR______FOUR____SIX______ONE__ or gp_EGV__NINE____FIVE____EIGHT____EIGHT____SEVEN______FOUR____SIX______ONE__ or gp_EGW__ZERO____TWO____ZERO____FIVE____THREE______FOUR____SIX______ONE__ or gp_EGV__NINE____SIX____FOUR____ONE____ZERO______FOUR____SIX______ONE__

5. RXN-12997
   (2E,11Z,14Z,17Z)-icosatetraenoyl-CoA + NADH + H+ → (11Z,14Z,17Z)-icosatrienoyl-CoA + NAD+  (cytosol)
   Genes: gp_EGW__ZERO____SIX____EIGHT____ONE____ZERO______FOUR____SIX______ONE__ or gp_EGW__ZERO____THREE____TWO____NINE____SEVEN______FOUR____SIX______ONE__ or gp_EGV__NINE____FOUR____FOUR____ONE____TWO______FOUR____SIX______ONE__ or gp_EGW__ZERO____ZERO____SIX____FIVE____EIGHT______FOUR____SIX______ONE__

6. eicosatetraenoyl-CoA Δ5 desaturase
   (8Z,11Z,14Z,17Z)-icosatetraenoyl-CoA + oxygen + 2 a ferrocytochrome b5 + 2 H+ → (5Z,8Z,11Z,14Z,17Z)-icosapentaenoyl-CoA + 2 H2O + 2 a ferricytochrome b5  (cytosol)
   Genes: gp_EGW__ONE____TWO____NINE____THREE____SEVEN______FOUR____SIX______ONE__ or gp_EGW__ZERO____ONE____FIVE____TWO____NINE______FOUR____SIX______ONE__ or gp_EGW__ONE____FOUR____FOUR____ZERO____THREE______FOUR____SIX______ONE__ or gp_EGW__ONE____ONE____SEVEN____FIVE____TWO______FOUR____SIX______ONE__

Genes: gp_EGW__ZERO____FOUR____EIGHT____TWO____EIGHT______FOUR____SIX______ONE__, gp_EGV__NINE____THREE____SEVEN____THREE____SEVEN______FOUR____SIX______ONE__, gp_EGW__ZERO____THREE____SEVEN____FOUR____NINE______FOUR____SIX______ONE__, gp_EGV__NINE____SEVEN____FOUR____SEVEN____NINE______FOUR____SIX______ONE__, gp_EGW__ZERO____NINE____SEVEN____NINE____TWO______FOUR____SIX______ONE__, gp_EGW__ZERO____FOUR____NINE____NINE____SIX______FOUR____SIX______ONE__, gp_EGV__NINE____TWO____ZERO____SEVEN____FIVE______FOUR____SIX______ONE__, gp_EGW__ONE____THREE____ZERO____FIVE____EIGHT______FOUR____SIX______ONE__, gp_EGW__ONE____THREE____EIGHT____ZERO____FIVE______FOUR____SIX______ONE__, gp_EGW__ZERO____NINE____SEVEN____NINE____ONE______FOUR____SIX______ONE__, gp_EGW__ZERO____ZERO____ONE____EIGHT____ZERO______FOUR____SIX______ONE__, gp_EGW__ZERO____SIX____SEVEN____SIX____FOUR______FOUR____SIX______ONE__, gp_EGV__NINE____FOUR____EIGHT____FIVE____ZERO______FOUR____SIX______ONE__, gp_EGV__NINE____EIGHT____ONE____THREE____FIVE______FOUR____SIX______ONE__, gp_EGV__NINE____SEVEN____FOUR____SEVEN____SEVEN______FOUR____SIX______ONE__, gp_EGV__NINE____FOUR____ONE____TWO____FIVE______FOUR____SIX______ONE__, gp_EGW__ONE____THREE____ONE____ONE____FOUR______FOUR____SIX______ONE__, gp_EGW__ZERO____SIX____EIGHT____ONE____ZERO______FOUR____SIX______ONE__, gp_EGW__ZERO____THREE____TWO____NINE____SEVEN______FOUR____SIX______ONE__, gp_EGV__NINE____FOUR____FOUR____ONE____TWO______FOUR____SIX______ONE__, gp_EGW__ZERO____ZERO____SIX____FIVE____EIGHT______FOUR____SIX______ONE__, gp_EGW__ONE____ZERO____NINE____SEVEN____FOUR______FOUR____SIX______ONE__, gp_EGV__NINE____FIVE____EIGHT____EIGHT____SEVEN______FOUR____SIX______ONE__, gp_EGW__ZERO____TWO____ZERO____FIVE____THREE______FOUR____SIX______ONE__, gp_EGV__NINE____SIX____FOUR____ONE____ZERO______FOUR____SIX______ONE__, gp_EGW__ONE____TWO____NINE____THREE____SEVEN______FOUR____SIX______ONE__, gp_EGW__ZERO____ONE____FIVE____TWO____NINE______FOUR____SIX______ONE__, gp_EGW__ONE____FOUR____FOUR____ZERO____THREE______FOUR____SIX______ONE__, gp_EGW__ONE____ONE____SEVEN____FIVE____TWO______FOUR____SIX______ONE__, gp_EGW__ZERO____EIGHT____ONE____TWO____TWO______FOUR____SIX______ONE__, gp_EGV__NINE____FIVE____ZERO____FOUR____EIGHT______FOUR____SIX______ONE__, gp_EGV__NINE____EIGHT____TWO____FOUR____NINE______FOUR____SIX______ONE__, gp_EGW__ZERO____SEVEN____SIX____THREE____SEVEN______FOUR____SIX______ONE__, gp_EGV__NINE____TWO____ZERO____FIVE____THREE______FOUR____SIX______ONE__, gp_EGW__ZERO____FIVE____ZERO____SEVEN____THREE______FOUR____SIX______ONE__, gp_EGW__ONE____ZERO____FOUR____ONE____ZERO______FOUR____SIX______ONE__